Path2Models BMID000000141487: Lipopolysaccharide biosynthesis
Organism: Beutenbergia cavernae (strain ATCC BAA-8 / DSM 12333 / NBRC 16432)
6 reactions and 3 genes.
The model assigns no subsystems; reactions are grouped by the KEGG pathway of their KEGG reaction, so a group may be only a fragment of its pathway. Arrows are two-way because the pipeline did not curate directions.

- (KDO)2-(lauroyl)-lipid IVA + holo-[acyl-carrier protein] <=> a dodecanoyl-[acp] + (KDO)2-lipid IVA in the intracellular. R05146 (EC 2.3.1.-), encoded by Bcav_1982 or MetaCyc_GI1Z_2012_MONOMER.
- UDP-3-O-[(3R)-3-hydroxytetradecanoyl]-N-acetyl-alpha-D-glucosamine + holo-[acyl-carrier protein] <=> (3R)-3-Hydroxytetradecanoyl-[acyl-carrier protein] + UDP-N-acetyl-alpha-D-glucosamine(2-) in the intracellular. (R)-3-Hydroxytetradecanoly-[acyl-carrier-protein]:UDP-N-acetyl-glucosamine 3-O-(3-hydroxytetradecanoyl)transferase (EC 2.3.1.129), encoded by Bcav_1185.
- H2O + UDP-3-O-[(3R)-3-hydroxytetradecanoyl]-N-acetyl-alpha-D-glucosamine <=> UDP-3-O-[(3R)-3-hydroxytetradecanoyl]-D-glucosamine(1-) + acetate in the intracellular. UDP-3-O-[(3R)-3-hydroxymyristoyl]-N-acetylglucosamine amidohydrolase (EC 3.5.1.108), no gene assigned.
- H(+) + lipid IVA(4-) + ADP <=> lipid A disaccharide + ATP in the intracellular. ATP:2,3,2',3'-tetrakis(3-hydroxytetradecanoyl)-D-glucosaminyl-beta-D-1,6-glucosaminyl-alpha-phosphate 4-O'-phosphotransferase (EC 2.7.1.130), no gene assigned.
- H(+) + lipid A disaccharide + UDP <=> UDP-2,3-bis(3-hydroxytetradecanoyl)-D-glucosamine(2-) + lipid X(2-) in the intracellular. UDP-2,3-bis(3-hydroxytetradecanoyl)glucosamine:2,3-bis-(3-hydroxytetradecanoyl)-alpha-D-glucosaminyl-1-phosphate 2,3-bis(3-hydroxytetradecanoyl)-glucosaminyltransferase (EC 2.4.1.182), no gene assigned.
- 2 H(+) + lipid X(2-) + UMP(2-) <=> UDP-2,3-bis(3-hydroxytetradecanoyl)-D-glucosamine(2-) + H2O in the intracellular. UDP-2,3-bis[(3R)-3-hydroxymyristoyl]-alpha-D-glucosamine 2,3-bis[(3R)-3-hydroxymyristoyl]-beta-D-glucosaminyl 1-phosphate phosphohydrolase (EC 3.6.1.54), no gene assigned.

Genes: Bcav_1982, MetaCyc_GI1Z_2012_MONOMER, Bcav_1185